One subsystem of Lactobacillus agilis strain UMNLA2 (Tjmoutinho/Lactobacillus), a genome-scale metabolic model of Ligilactobacillus agilis: 7 reactions and 10 genes.
The model file names no subsystems; reactions are grouped by the subsystem or pathway that their identifiers have in BiGG, VMH, KEGG or MetaCyc, so a group may be only a fragment of its pathway.

1. (R)-Lactate:ferricytochrome-c 2-oxidoreductase, EC 1.1.2.4
   2 Cytochrome c3+ + D-Lactate <=> Pyruvate + 2 H+ + 2 Cytochrome c2+  (cytosol)
   Genes: 1601_._15_._peg_._1382 or 1601_._15_._peg_._1722

2. (R)-Lactate:NAD+ oxidoreductase, EC 1.1.1.28
   NAD + D-Lactate <=> NADH + Pyruvate + H+  (cytosol)
   Genes: (1601_._15_._peg_._1382 or 1601_._15_._peg_._1722) or (1601_._15_._peg_._1382 or 1601_._15_._peg_._1722)

3. (S)-Lactate:ferricytochrome-c 2-oxidoreductase, EC 1.1.2.3
   2 Cytochrome c3+ + L-Lactate <=> Pyruvate + 2 H+ + 2 Cytochrome c2+  (cytosol)
   Genes: 1601_._15_._peg_._416 or 1601_._15_._peg_._487

4. Acetyl-CoA:formate C-acetyltransferase, EC 2.3.1.54
   Acetyl-CoA + Formate <=> CoA + Pyruvate  (cytosol)
   Genes: 1601_._15_._peg_._1315 or (1601_._15_._peg_._1314 or 1601_._15_._peg_._433)

5. oxaloacetate carboxy-lyase (pyruvate-forming), EC 1.1.1.38, 1.1.1.40, 4.1.1.112
   Oxaloacetate + H+ => CO2 + Pyruvate  (cytosol)
   Genes: 1601_._15_._peg_._1645

6. (S)-malate:NAD+ oxidoreductase (decarboxylating), EC 1.1.1.38, 1.1.1.39
   NAD + L-Malate => NADH + CO2 + Pyruvate  (cytosol)
   Genes: 1601_._15_._peg_._2101

7. (S)-lactate acetaldehyde-lyase (formate-forming), EC 4.1.2.36
   L-Lactate <=> Formate + Acetaldehyde  (cytosol)
   Genes: 1601_._15_._peg_._834

Subsystem: Pyruvate metabolism